S56_minglc_871_04-11-2021 (andreas-wagner-uzh/community-assembly-2022): Transport (part 1 of 3)
Organism: an organism or community that the file does not name
775 reactions.
The model file names no subsystems; reactions are grouped by the subsystem or pathway that their identifiers have in BiGG, VMH, KEGG or MetaCyc, so a group may be only a fragment of its pathway.

- 14glucan [extracellular space] → 14glucan [periplasm]. ijo1366_T_ECOLI_1392_14GLUCANtexi, no gene assigned.
- 14glucan [periplasm] + H2O [cytosol] + ATP [cytosol] → 14glucan [cytosol] + ADP [cytosol] + Phosphate [cytosol] + H+ [cytosol]. ijo1366_T_ECOLI_1393_14GLUCANabcpp, no gene assigned.
- sulfac [extracellular space] ⇌ sulfac [periplasm]. ijo1366_T_ECOLI_2034_SULFACtex, no gene assigned.
- H2O [cytosol] + ATP [cytosol] + sulfac [periplasm] → ADP [cytosol] + Phosphate [cytosol] + H+ [cytosol] + Sulfoacetate [cytosol]. ijo1366_T_ECOLI_1633_SULFACabcpp, no gene assigned.
- acolipa [periplasm] → acolipa [extracellular space]. ECOLI_1464_ACOLIPAtex_nottransport, no gene assigned.
- D-Malate [extracellular space] ⇌ D-Malate [periplasm]. ijo1366_T_ECOLI_1935_MALDtex, no gene assigned.
- 2 H+ [periplasm] + D-Malate [periplasm] → 2 H+ [cytosol] + mal-D [cytosol]. ijo1366_T_ECOLI_1367_MALDt2_2pp, no gene assigned.
- Glycerate [extracellular space] ⇌ Glycerate [periplasm]. ijo1366_T_ECOLI_1818_GLYCAtex, no gene assigned.
- H+ [periplasm] + Glycerate [periplasm] ⇌ H+ [cytosol] + glyc-R [cytosol]. ijo1366_T_ECOLI_1819_GLYCAt2rpp, no gene assigned.
- H2O [cytosol] + ATP [cytosol] + 4-(Trimethylammonio)but-2-enoate [periplasm] → ADP [cytosol] + Phosphate [cytosol] + H+ [cytosol] + 4-(Trimethylammonio)but-2-enoate [cytosol]. ijo1366_T_ECOLI_1544_CTBTabcpp, no gene assigned.
- H+ [periplasm] + 4-(Trimethylammonio)but-2-enoate [periplasm] ⇌ H+ [cytosol] + 4-(Trimethylammonio)but-2-enoate [cytosol]. ijo1366_T_ECOLI_1677_CTBTt2rpp, no gene assigned.
- H2O [cytosol] + ATP [cytosol] + 1,2-dioctadec-11-enoyl-sn-glycerol 3-phosphate [cytosol] → ADP [cytosol] + Phosphate [cytosol] + H+ [cytosol] + pa181 [periplasm]. ijo1366_T_ECOLI_1603_PA181abcpp, no gene assigned.
- dAMP [extracellular space] ⇌ dAMP [periplasm]. ijo1366_T_ECOLI_1693_DAMPtex, no gene assigned.
- 2,5-Diaminopentanoate [extracellular space] ⇌ 2,5-Diaminopentanoate [periplasm]. ijo1366_T_ECOLI_1997_ORNtex, no gene assigned.
- H2O [cytosol] + ATP [cytosol] + 2,5-Diaminopentanoate [periplasm] → ADP [cytosol] + Phosphate [cytosol] + H+ [cytosol] + orn [cytosol]. ijo1366_T_ECOLI_1596_ORNabcpp, no gene assigned.
- ptrc [periplasm] + orn [cytosol] ⇌ Putrescine [cytosol] + 2,5-Diaminopentanoate [periplasm]. ijo1366_T_ECOLI_1996_PTRCORNt7pp, no gene assigned.
- arg-L [periplasm] + orn [cytosol] ⇌ L-Arginine [cytosol] + 2,5-Diaminopentanoate [periplasm]. ijo1366_T_ECOLI_1510_ARGORNt7pp, no gene assigned.
- L-Arginine [cytosol] + H+ [periplasm] → arg-L [periplasm] + H+ [cytosol]. ijo1366_T_ECOLI_1507_ARGt3pp, no gene assigned.
- arg-L [extracellular space] ⇌ arg-L [periplasm]. ijo1366_T_ECOLI_1508_ARGtex, no gene assigned.
- H2O [cytosol] + ATP [cytosol] + arg-L [periplasm] → ADP [cytosol] + Phosphate [cytosol] + L-Arginine [cytosol] + H+ [cytosol]. ijo1366_T_ECOLI_1509_ARGabcpp, no gene assigned.
- arg-L [periplasm] + agm [cytosol] ⇌ L-Arginine [cytosol] + agm [periplasm]. ijo1366_T_ECOLI_1476_ARGAGMt7pp, no gene assigned.
- agm [extracellular space] ⇌ agm [periplasm]. ijo1366_T_ECOLI_1477_AGMtex, no gene assigned.
- Fumarate [extracellular space] ⇌ Fumarate [periplasm]. ijo1366_T_ECOLI_1763_FUMtex, no gene assigned.
- 2 H+ [periplasm] + Fumarate [periplasm] → 2 H+ [cytosol] + fum [cytosol]. ijo1366_T_ECOLI_1764_FUMt2_2pp, no gene assigned.
- Succinate [cytosol] + Fumarate [periplasm] ⇌ succ [periplasm] + fum [cytosol]. T_ECOLI_1766_SUCFUMtpp, no gene assigned.
- Succinate [extracellular space] ⇌ succ [periplasm]. ijo1366_T_ECOLI_2032_SUCCtex, no gene assigned.
- succ [periplasm] + 2 H+ [periplasm] → Succinate [cytosol] + 2 H+ [cytosol]. ijo1366_T_ECOLI_1373_SUCCt2_2pp, no gene assigned.
- Succinate [cytosol] + tartr-L [periplasm] ⇌ succ [periplasm] + tartr-L [cytosol]. ijo1366_T_ECOLI_2031_TARTRt7pp, no gene assigned.
- succ [periplasm] + 3 H+ [periplasm] → Succinate [cytosol] + 3 H+ [cytosol]. ijo1366_T_ECOLI_1377_SUCCt2_3pp, no gene assigned.
- Succinate [cytosol] + H+ [periplasm] → succ [periplasm] + H+ [cytosol]. ijo1366_T_ECOLI_1879_SUCCt3pp, no gene assigned.
- Succinate [cytosol] + cit [periplasm] → succ [periplasm] + Citrate [cytosol]. ijo1366_T_ECOLI_1658_CITt7pp, no gene assigned.
- H+ [periplasm] + Citrate [cytosol] → H+ [cytosol] + cit [periplasm]. Citrate transport out via proton antiport (periplasm), no gene assigned.
- cit [extracellular space] ⇌ cit [periplasm]. ijo1366_T_ECOLI_1657_CITtex, no gene assigned.
- 3 H+ [periplasm] + Fumarate [periplasm] → 3 H+ [cytosol] + fum [cytosol]. ijo1366_T_ECOLI_1765_FUMt2_3pp, no gene assigned.
- maltpt [extracellular space] → maltpt [periplasm]. ijo1366_T_ECOLI_1940_MALTPTtexi, no gene assigned.
- H2O [cytosol] + ATP [cytosol] + maltpt [periplasm] → ADP [cytosol] + Phosphate [cytosol] + H+ [cytosol] + Maltopentaose [cytosol]. ijo1366_T_ECOLI_1584_MALTPTabcpp, no gene assigned.
- 2agpe181 [periplasm] → 2-Acyl-sn-glycero-3-phosphoethanolamine (n-C18:1) [cytosol]. ijo1366_T_ECOLI_1410_2AGPE181tipp, no gene assigned.
- 2hdecg3p [periplasm] → 2-hexadecanoyl-sn-glycerol 3-phosphate [cytosol]. ijo1366_T_ECOLI_1426_2AGPA160tipp, no gene assigned.
- Sorbitol [extracellular space] ⇌ Sorbitol [periplasm]. ijo1366_T_ECOLI_2022_SBTtex, no gene assigned.
- Phosphoenolpyruvate [cytosol] + Sorbitol [periplasm] → Pyruvate [cytosol] + sbt6p [cytosol]. ijo1366_T_ECOLI_2001_SBTptspp, no gene assigned.
- pyr [periplasm] + H+ [periplasm] ⇌ Pyruvate [cytosol] + H+ [cytosol]. ijo1366_T_ECOLI_1874_PYRt2rpp, no gene assigned.
- Propanal [cytosol] ⇌ Propanal [periplasm]. ijo1366_T_ECOLI_2009_PPALtpp, no gene assigned.
- ppal [extracellular space] ⇌ Propanal [periplasm]. ijo1366_T_ECOLI_2010_PPALtex, no gene assigned.
- progly [extracellular space] ⇌ progly [periplasm]. ijo1366_T_ECOLI_2014_PROGLYtex, no gene assigned.
- H2O [cytosol] + ATP [cytosol] + progly [periplasm] → ADP [cytosol] + Phosphate [cytosol] + H+ [cytosol] + L-Prolinylglycine [cytosol]. ijo1366_T_ECOLI_1628_PROGLYabcpp, no gene assigned.
- H+ [periplasm] + fe3dcit [extracellular space] → H+ [cytosol] + fe3dcit [periplasm]. ijo1366_T_ECOLI_1737_FE3DCITtonex, no gene assigned.
- H2O [cytosol] + ATP [cytosol] + fe3dcit [periplasm] → ADP [cytosol] + Phosphate [cytosol] + H+ [cytosol] + 2 Citrate [cytosol] + fe3 [cytosol]. ijo1366_T_ECOLI_1553_FE3DCITabcpp, no gene assigned.
- urea [extracellular space] ⇌ urea [periplasm]. ijo1366_T_ECOLI_2064_UREAtex, no gene assigned.
- urea [periplasm] ⇌ urea [cytosol]. ijo1366_T_ECOLI_2065_UREAtpp, no gene assigned.
- orot [extracellular space] ⇌ orot [periplasm]. ijo1366_T_ECOLI_1998_OROTtex, no gene assigned.
- 2 H+ [periplasm] + orot [periplasm] → 2 H+ [cytosol] + orot [cytosol]. ijo1366_T_ECOLI_1372_OROTt2_2pp, no gene assigned.
- acmum [extracellular space] → acmum [periplasm]. ijo1366_T_ECOLI_1460_ACMUMtex, no gene assigned.
- Phosphoenolpyruvate [cytosol] + acmum [periplasm] → Pyruvate [cytosol] + N-acetylmuramate 6-phosphate [cytosol]. ijo1366_T_ECOLI_1461_ACMUMptspp, no gene assigned.
- lcts [extracellular space] ⇌ LACT [periplasm]. ijo1366_T_ECOLI_1929_LCTStex, no gene assigned.
- H+ [periplasm] + LACT [periplasm] ⇌ H+ [cytosol] + LACT [cytosol]. ijo1366_T_ECOLI_1853_LCTStpp, no gene assigned.
- H+ [periplasm] + LACT [cytosol] → H+ [cytosol] + LACT [periplasm]. ijo1366_T_ECOLI_1852_LCTSt3ipp, no gene assigned.
- H2S [cytosol] → h2s [periplasm]. ijo1366_T_ECOLI_1903_H2St1pp, no gene assigned.
- h2s [extracellular space] ⇌ h2s [periplasm]. ijo1366_T_ECOLI_1904_H2Stex, no gene assigned.
- mmet [extracellular space] ⇌ mmet [periplasm]. ijo1366_T_ECOLI_1957_MMETtex, no gene assigned.
- H+ [periplasm] + mmet [periplasm] → H+ [cytosol] + mmet [cytosol]. ijo1366_T_ECOLI_1860_MMETt2pp, no gene assigned.
- manglyc [extracellular space] ⇌ manglyc [periplasm]. ijo1366_T_ECOLI_1947_MANGLYCtex, no gene assigned.
- Phosphoenolpyruvate [cytosol] + manglyc [periplasm] → Pyruvate [cytosol] + 2(alpha-D-Mannosyl-6-phosphate)-D-glycerate [cytosol]. ijo1366_T_ECOLI_1948_MANGLYCptspp, no gene assigned.
- fuc-L [extracellular space] ⇌ fuc-L [periplasm]. ijo1366_T_ECOLI_1761_FUCtex, no gene assigned.
- H+ [periplasm] + fuc-L [periplasm] ⇌ H+ [cytosol] + fuc-L [cytosol]. ijo1366_T_ECOLI_1762_FUCtpp, no gene assigned.
- glcn [extracellular space] ⇌ glcn [periplasm]. ijo1366_T_ECOLI_1800_GLCNtex, no gene assigned.
- H+ [periplasm] + glcn [periplasm] ⇌ H+ [cytosol] + glcn [cytosol]. ijo1366_T_ECOLI_1801_GLCNt2rpp, no gene assigned.
- sucr [extracellular space] ⇌ sucr [periplasm]. ijo1366_T_ECOLI_2033_SUCRtex, no gene assigned.
- Phosphoenolpyruvate [cytosol] + sucr [periplasm] → Pyruvate [cytosol] + suc6p [cytosol]. ijo1366_T_ECOLI_2002_SUCptspp, no gene assigned.
- H2O [cytosol] + ATP [cytosol] + crn [periplasm] → ADP [cytosol] + Phosphate [cytosol] + H+ [cytosol] + crn [cytosol]. ijo1366_T_ECOLI_1543_CRNabcpp, no gene assigned.
- H+ [periplasm] + crn [periplasm] ⇌ H+ [cytosol] + crn [cytosol]. ijo1366_T_ECOLI_1674_CRNt2rpp, no gene assigned.
- pnto-R [extracellular space] ⇌ pnto-R [periplasm]. ijo1366_T_ECOLI_2007_PNTOtex, no gene assigned.
- pnto-R [periplasm] + na1 [periplasm] → pnto-R [cytosol] + na1 [cytosol]. ijo1366_T_ECOLI_1969_PNTOt4pp, no gene assigned.
- H+ [periplasm] + na1 [cytosol] → H+ [cytosol] + na1 [periplasm]. ijo1366_T_ECOLI_1864_NAt3pp, no gene assigned.
- gly [periplasm] + na1 [periplasm] → Glycine [cytosol] + na1 [cytosol]. ijo1366_T_ECOLI_1813_GLYt4pp, no gene assigned.
- gly [periplasm] + H+ [periplasm] ⇌ Glycine [cytosol] + H+ [cytosol]. ijo1366_GLYt2pp_copy2, no gene assigned.
- 2 H+ [periplasm] + na1 [cytosol] → 2 H+ [cytosol] + na1 [periplasm]. ijo1366_T_ECOLI_1369_NAt3_2pp, no gene assigned.
- glu-L [periplasm] + na1 [periplasm] → L-Glutamate [cytosol] + na1 [cytosol]. ijo1366_T_ECOLI_1810_GLUt4pp, no gene assigned.
- glu-L [periplasm] + H+ [periplasm] ⇌ L-Glutamate [cytosol] + H+ [cytosol]. ijo1366_T_ECOLI_1809_GLUt2rpp, no gene assigned.
- glu-L [periplasm] + 4abut [cytosol] ⇌ L-Glutamate [cytosol] + 4abut [periplasm]. ijo1366_T_ECOLI_1440_GLUABUTt7pp, no gene assigned.
- H+ [periplasm] + 4abut [periplasm] → H+ [cytosol] + 4abut [cytosol]. ijo1366_T_ECOLI_1442_ABUTt2pp, no gene assigned.
- 4abut [extracellular space] ⇌ 4abut [periplasm]. ijo1366_T_ECOLI_1441_ABUTtex, no gene assigned.
- 3 H+ [periplasm] + 2 na1 [cytosol] → 3 H+ [cytosol] + 2 na1 [periplasm]. ijo1366_T_ECOLI_1375_NAt3_1p5pp, no gene assigned.
- ser-L [periplasm] + na1 [periplasm] → L-Serine [cytosol] + na1 [cytosol]. ijo1366_T_ECOLI_1972_SERt4pp, no gene assigned.
- ser-L [periplasm] + H+ [periplasm] ⇌ L-Serine [cytosol] + H+ [cytosol]. ijo1366_T_ECOLI_1877_SERt2rpp, no gene assigned.
- Ca2+ [cytosol] + na1 [periplasm] ⇌ ca2 [periplasm] + na1 [cytosol]. ijo1366_T_ECOLI_1647_CAt6pp, no gene assigned.
- ca2 [extracellular space] ⇌ ca2 [periplasm]. ijo1366_T_ECOLI_1648_CA2tex, no gene assigned.
- ac [periplasm] + na1 [periplasm] → Acetate [cytosol] + na1 [cytosol]. ijo1366_T_ECOLI_1448_ACt4pp, no gene assigned.
- ac [periplasm] + H+ [periplasm] ⇌ Acetate [cytosol] + H+ [cytosol]. ijo1366_T_ECOLI_1447_ACt2rpp, no gene assigned.
- glyclt [periplasm] + na1 [periplasm] → glyclt [cytosol] + na1 [cytosol]. ijo1366_T_ECOLI_1827_GLYCLTt4pp, no gene assigned.
- H+ [periplasm] + glyclt [periplasm] ⇌ H+ [cytosol] + glyclt [cytosol]. ijo1366_T_ECOLI_1826_GLYCLTt2rpp, no gene assigned.
- pro-L [periplasm] + na1 [periplasm] → L-Proline [cytosol] + na1 [cytosol]. ijo1366_T_ECOLI_1971_PROt4pp, no gene assigned.
- H+ [periplasm] + pro-L [periplasm] ⇌ H+ [cytosol] + L-Proline [cytosol]. ijo1366_T_ECOLI_1871_PROt2rpp, no gene assigned.
- ppa [periplasm] + na1 [periplasm] → ppa [cytosol] + na1 [cytosol]. ijo1366_T_ECOLI_1970_PPAt4pp, no gene assigned.
- thr-L [periplasm] + na1 [periplasm] → L-Threonine [cytosol] + na1 [cytosol]. ijo1366_T_ECOLI_1973_THRt4pp, no gene assigned.
- H+ [periplasm] + L-Threonine [cytosol] → H+ [cytosol] + thr-L [periplasm]. ijo1366_T_ECOLI_1880_THRt2pp, no gene assigned.
- H2O [cytosol] + ATP [cytosol] + thr-L [periplasm] → ADP [cytosol] + Phosphate [cytosol] + H+ [cytosol] + L-Threonine [cytosol]. ijo1366_T_ECOLI_1636_THRabcpp, no gene assigned.
- H+ [periplasm] + thr-L [periplasm] ⇌ H+ [cytosol] + L-Threonine [cytosol]. ijo1366_T_ECOLI_1881_THRt2rpp, no gene assigned.
- thr-L [extracellular space] ⇌ thr-L [periplasm]. ijo1366_T_ECOLI_2039_THRtex, no gene assigned.
- inost [periplasm] + na1 [periplasm] → inost [cytosol] + na1 [cytosol]. ijo1366_T_ECOLI_1918_INOSTt4pp, no gene assigned.
- L-Alanine [periplasm] + na1 [periplasm] → L-Alanine [cytosol] + na1 [cytosol]. ijo1366_T_ECOLI_1487_ALAt4pp, no gene assigned.
- L-Alanine [periplasm] + H+ [periplasm] ⇌ L-Alanine [cytosol] + H+ [cytosol]. ijo1366_ALAt2pp_copy2, no gene assigned.
- glcur1p [extracellular space] ⇌ glcur1p [periplasm]. ijo1366_T_ECOLI_1806_GLCUR1Ptex, no gene assigned.
- galt [extracellular space] ⇌ galt [periplasm]. ijo1366_T_ECOLI_1785_GALTtex, no gene assigned.
- Phosphoenolpyruvate [cytosol] + galt [periplasm] → Pyruvate [cytosol] + galt1p [cytosol]. ijo1366_T_ECOLI_1786_GALTptspp, no gene assigned.
- g3ps [extracellular space] ⇌ g3ps [periplasm]. ijo1366_T_ECOLI_1772_G3PStex, no gene assigned.
- H2O [cytosol] + ATP [cytosol] + g3ps [periplasm] → ADP [cytosol] + Phosphate [cytosol] + H+ [cytosol] + g3ps [cytosol]. ijo1366_T_ECOLI_1563_G3PSabcpp, no gene assigned.
- 4hba [cytosol] → 4hba [extracellular space]. T_ECOLI_254_DM_4HBA, no gene assigned.
- H2O [cytosol] + ATP [cytosol] + Phosphatidylglycerol (dihexadec-9-enoyl, n-C16:1) [cytosol] → ADP [cytosol] + Phosphate [cytosol] + H+ [cytosol] + pg161 [periplasm]. ijo1366_T_ECOLI_1615_PG161abcpp, no gene assigned.
- acgam1p [extracellular space] ⇌ acgam1p [periplasm]. ijo1366_T_ECOLI_1457_ACGAM1Ptex, no gene assigned.
- zn2 [extracellular space] ⇌ Zn2+ [periplasm]. ijo1366_T_ECOLI_2074_Zn2tex, no gene assigned.
- H2O [cytosol] + ATP [cytosol] + Zn2+ [periplasm] → ADP [cytosol] + Phosphate [cytosol] + Zn2+ [cytosol] + H+ [cytosol]. ijo1366_T_ECOLI_1642_ZNabcpp, no gene assigned.
- Zn2+ [cytosol] + H+ [periplasm] → Zn2+ [periplasm] + H+ [cytosol]. ijo1366_T_ECOLI_1896_ZN2t3pp, no gene assigned.
- Zn2+ [periplasm] → Zn2+ [cytosol]. ijo1366_T_ECOLI_2075_ZN2tpp, no gene assigned.
- H2O [cytosol] + ATP [cytosol] + Zn2+ [cytosol] → ADP [cytosol] + Phosphate [cytosol] + Zn2+ [periplasm] + H+ [cytosol]. ijo1366_T_ECOLI_1641_ZN2abcpp, no gene assigned.
- etha [extracellular space] ⇌ etha [periplasm]. ijo1366_T_ECOLI_1723_ETHAtex, no gene assigned.
- H+ [periplasm] + etha [periplasm] → H+ [cytosol] + etha [cytosol]. ijo1366_T_ECOLI_1724_ETHAt2pp, no gene assigned.
- H2O [cytosol] + ATP [cytosol] + 1,2-ditetradecanoyl-sn-glycerol 3-phosphate [cytosol] → ADP [cytosol] + Phosphate [cytosol] + H+ [cytosol] + pa140 [periplasm]. ijo1366_T_ECOLI_1598_PA140abcpp, no gene assigned.
- 2agpg160 [periplasm] → 2-Acyl-sn-glycero-3-phosphoglycerol (n-C16:0) [cytosol]. ijo1366_T_ECOLI_1414_2AGPG160tipp, no gene assigned.
- acgam [extracellular space] ⇌ acgam [periplasm]. ijo1366_T_ECOLI_1455_ACGAtex, no gene assigned.
- Phosphoenolpyruvate [cytosol] + acgam [periplasm] → Pyruvate [cytosol] + acgam6p [cytosol]. ijo1366_T_ECOLI_1456_ACGAptspp, no gene assigned.
- ethso3 [extracellular space] ⇌ ethso3 [periplasm]. ijo1366_T_ECOLI_1725_ETHSO3tex, no gene assigned.
- H2O [cytosol] + ATP [cytosol] + ethso3 [periplasm] → ADP [cytosol] + Phosphate [cytosol] + H+ [cytosol] + Ethanesulfonate [cytosol]. ijo1366_T_ECOLI_1550_ETHSO3abcpp, no gene assigned.
- for [extracellular space] ⇌ for [periplasm]. ijo1366_T_ECOLI_1750_FORtex, no gene assigned.
- for [periplasm] + 2 H+ [cytosol] + Q [cytosol] → CO2 [cytosol] + H+ [periplasm] + QH2 [cytosol]. ECOLI_1752_FDH4pp_nottransport, no gene assigned.
- Nitrate [periplasm] + QH2 [cytosol] → H2O [periplasm] + Nitrite [periplasm] + Q [cytosol]. ijo1366_ECOLI_1987_NO3R1bpp_nottransport, no gene assigned.
- 2 H+ [periplasm] + Nitrite [periplasm] + 3 Menaquinol [cytosol] → 2 H2O [periplasm] + 3 mql7 [cytosol] + nh4 [periplasm]. ijo1366_T_ECOLI_1366_NTRIR4pp, no gene assigned.
- 2 H+ [cytosol] + H2 [cytosol] + mql7 [cytosol] → 2 H+ [periplasm] + Menaquinol [cytosol]. ijo1366_T_ECOLI_1360_HYD2pp, no gene assigned.
- Menaquinol [cytosol] + DMSO [periplasm] → H2O [periplasm] + Methyl sulfide [periplasm] + mql7 [cytosol]. ijo1366_ECOLI_1709_DMSOR1pp_nottransport, no gene assigned.
- dms [extracellular space] ⇌ Methyl sulfide [periplasm]. ijo1366_T_ECOLI_1707_DMStex, no gene assigned.
- NADH [cytosol] + 4 H+ [cytosol] + mql7 [cytosol] → NAD [cytosol] + 3 H+ [periplasm] + Menaquinol [cytosol]. ijo1366_T_ECOLI_1379_NADH17pp, no gene assigned.
- Nitrate [periplasm] + Menaquinol [cytosol] → H2O [periplasm] + Nitrite [periplasm] + mql7 [cytosol]. ijo1366_ECOLI_1963_NO3R2bpp_nottransport, no gene assigned.
- H+ [periplasm] + Nitrite [periplasm] ⇌ H+ [cytosol] + no2 [cytosol]. ijo1366_T_ECOLI_1866_NO2t2rpp, no gene assigned.
- no2 [cytosol] + Nitrate [periplasm] → Nitrite [periplasm] + no3 [cytosol]. ijo1366_T_ECOLI_1984_NO3t7pp, no gene assigned.
- 2 H+ [periplasm] + Nitrite [periplasm] + 3 QH2 [cytosol] → 2 H2O [periplasm] + 3 Q [cytosol] + nh4 [periplasm]. ijo1366_T_ECOLI_1371_NTRIR3pp, no gene assigned.
- H2O [periplasm] + glc-D [periplasm] + Q [cytosol] → H+ [periplasm] + glcn [periplasm] + QH2 [cytosol]. ijo1366_ECOLI_1798_GLCDpp_nottransport, no gene assigned.
- 0.5 O2 [cytosol] + 4 H+ [cytosol] + QH2 [cytosol] → H2O [cytosol] + 4 H+ [periplasm] + Q [cytosol]. ijo1366_T_ECOLI_1378_CYTBO3_4pp, no gene assigned.
- NADH [cytosol] + 4 H+ [cytosol] + Q [cytosol] → NAD [cytosol] + 3 H+ [periplasm] + QH2 [cytosol]. ijo1366_T_ECOLI_1380_NADH16pp, no gene assigned.
- 2 H+ [cytosol] + no3 [cytosol] + QH2 [cytosol] → H2O [cytosol] + 2 H+ [periplasm] + no2 [cytosol] + Q [cytosol]. ijo1366_T_ECOLI_1365_NO3R1pp, no gene assigned.
- 2 H+ [cytosol] + H2 [cytosol] + Q [cytosol] → 2 H+ [periplasm] + QH2 [cytosol]. ijo1366_T_ECOLI_1361_HYD1pp, no gene assigned.
- 0.5 O2 [cytosol] + 2 H+ [cytosol] + QH2 [cytosol] → H2O [cytosol] + 2 H+ [periplasm] + Q [cytosol]. ijo1366_T_ECOLI_1359_CYTBDpp, no gene assigned.
- for [periplasm] + 2 H+ [cytosol] + Q [cytosol] → co2 [periplasm] + H+ [periplasm] + QH2 [cytosol]. Formate dehydrogenase (quinone-8) (periplasm), no gene assigned.
- no2 [extracellular space] ⇌ Nitrite [periplasm]. ijo1366_T_ECOLI_1985_NO2tex, no gene assigned.
- 2 H+ [cytosol] + no3 [cytosol] + Menaquinol [cytosol] → H2O [cytosol] + 2 H+ [periplasm] + no2 [cytosol] + mql7 [cytosol]. ijo1366_T_ECOLI_1364_NO3R2pp, no gene assigned.
- for [periplasm] + 2 H+ [cytosol] + mql7 [cytosol] → CO2 [cytosol] + H+ [periplasm] + Menaquinol [cytosol]. ECOLI_1751_FDH5pp_nottransport, no gene assigned.
- 0.5 O2 [cytosol] + 2 H+ [cytosol] + Menaquinol [cytosol] → H2O [cytosol] + 2 H+ [periplasm] + mql7 [cytosol]. ijo1366_T_ECOLI_1363_CYTBD2pp, no gene assigned.
- for [periplasm] + 2 H+ [cytosol] + mql7 [cytosol] → co2 [periplasm] + H+ [periplasm] + Menaquinol [cytosol]. Formate Dehydrogenase (menaquinone-8) (periplasm), no gene assigned.
- H+ [periplasm] + tmao [periplasm] + Menaquinol [cytosol] → H2O [periplasm] + tma [periplasm] + mql7 [cytosol]. ijo1366_ECOLI_1863_TMAOR1pp_nottransport, no gene assigned.
- tma [extracellular space] ⇌ tma [periplasm]. ijo1366_T_ECOLI_2043_TMAtex, no gene assigned.
- for [periplasm] + H+ [periplasm] → for [cytosol] + H+ [cytosol]. ijo1366_T_ECOLI_1753_FORt2pp, no gene assigned.
- for [cytosol] → for [periplasm]. ijo1366_T_ECOLI_1749_FORtppi, no gene assigned.
- glyc3p [extracellular space] ⇌ glyc3p [periplasm]. ijo1366_T_ECOLI_1823_GLYC3Ptex, no gene assigned.
- H2O [cytosol] + ATP [cytosol] + glyc3p [periplasm] → ADP [cytosol] + Phosphate [cytosol] + H+ [cytosol] + Glycerol-3-phosphate [cytosol]. ijo1366_T_ECOLI_1569_GLYC3Pabcpp, no gene assigned.
- Phosphate [cytosol] + glyc3p [periplasm] → Phosphate [periplasm] + Glycerol-3-phosphate [cytosol]. ijo1366_T_ECOLI_1824_GLYC3Pt6pp, no gene assigned.
- nh4 [extracellular space] ⇌ nh4 [periplasm]. ijo1366_T_ECOLI_1976_NH4tex, no gene assigned.
- fald [extracellular space] ⇌ fald [periplasm]. ijo1366_T_ECOLI_1730_FALDtex, no gene assigned.
- fald [periplasm] ⇌ Formaldehyde [cytosol]. ijo1366_T_ECOLI_1731_FALDtpp, no gene assigned.
- pser-L [extracellular space] ⇌ pser-L [periplasm]. ijo1366_T_ECOLI_2016_PSERtex, no gene assigned.
- mal-L [extracellular space] ⇌ mal-L [periplasm]. ijo1366_T_ECOLI_1936_MALtex, no gene assigned.
- 3 H+ [periplasm] + mal-L [periplasm] → 3 H+ [cytosol] + L-Malate [cytosol]. ijo1366_T_ECOLI_1376_MALt2_3pp, no gene assigned.
- H+ [periplasm] + L-Malate [cytosol] → H+ [cytosol] + mal-L [periplasm]. L-malate transport out via proton antiport (periplasm), no gene assigned.
- 2 H+ [periplasm] + mal-L [periplasm] → 2 H+ [cytosol] + L-Malate [cytosol]. ijo1366_T_ECOLI_1368_MALt2_2pp, no gene assigned.
- H+ [periplasm] + cbl1 [extracellular space] → H+ [cytosol] + cbl1 [periplasm]. ijo1366_T_ECOLI_1650_CBL1tonex, no gene assigned.
- H2O [cytosol] + ATP [cytosol] + cbl1 [periplasm] → ADP [cytosol] + Phosphate [cytosol] + H+ [cytosol] + cbl1 [cytosol]. ijo1366_T_ECOLI_1525_CBL1abcpp, no gene assigned.
- cys-L [extracellular space] ⇌ cys-L [periplasm]. ijo1366_T_ECOLI_1687_CYStex, no gene assigned.
- H2O [cytosol] + ATP [cytosol] + cys-L [periplasm] → ADP [cytosol] + Phosphate [cytosol] + H+ [cytosol] + L-Cysteine [cytosol]. ijo1366_T_ECOLI_1549_CYSabcpp, no gene assigned.
- H2O [cytosol] + ATP [cytosol] + L-Cysteine [cytosol] → ADP [cytosol] + Phosphate [cytosol] + H+ [cytosol] + cys-L [periplasm]. ijo1366_T_ECOLI_1548_CYSabc2pp, no gene assigned.
- L-Cysteine [cytosol] → cys-L [periplasm]. ijo1366_T_ECOLI_1686_CYStpp, no gene assigned.
- H+ [periplasm] + fe3hox-un [cytosol] → H+ [cytosol] + fe3hox-un [periplasm]. T_ECOLI_1739_FE3HOXUtex, no gene assigned.
- H+ [periplasm] + fe3hox-un [periplasm] → H+ [cytosol] + fe3hox-un [extracellular space]. T_ECOLI_1740_FE3HOXUtpp, no gene assigned.
- H+ [periplasm] + fe3hox-un [periplasm] → H+ [cytosol] + fe3hox-un [extracellular space]. Fe(III)hydroxamate unloaded secretion (extracellular), no gene assigned.
- galct-D [extracellular space] ⇌ galct-D [periplasm]. ijo1366_T_ECOLI_1779_GALCTtex, no gene assigned.
- H+ [periplasm] + galct-D [periplasm] ⇌ H+ [cytosol] + galct-D [cytosol]. ijo1366_T_ECOLI_1780_GALCTt2rpp, no gene assigned.
- cys-D [extracellular space] ⇌ D-Cysteine [periplasm]. ijo1366_T_ECOLI_1685_CYSDtex, no gene assigned.
- H2O [cytosol] + ATP [cytosol] + D-Cysteine [periplasm] → ADP [cytosol] + Phosphate [cytosol] + H+ [cytosol] + D-Cysteine [cytosol]. ijo1366_T_ECOLI_1547_CYSDabcpp, no gene assigned.
- gmp [extracellular space] ⇌ gmp [periplasm]. ijo1366_T_ECOLI_1828_GMPtex, no gene assigned.
- gal-bD [extracellular space] ⇌ gal-bD [periplasm]. ijo1366_T_ECOLI_1775_GALBDtex, no gene assigned.
- H2O [cytosol] + ATP [cytosol] + Phosphatidylethanolamine (didodecanoyl, n-C12:0) [cytosol] → ADP [cytosol] + Phosphate [cytosol] + H+ [cytosol] + pe120 [periplasm]. ijo1366_T_ECOLI_1604_PE120abcpp, no gene assigned.
- co2 [periplasm] ⇌ CO2 [cytosol]. ijo1366_T_ECOLI_1662_CO2tpp, no gene assigned.
- xmp [extracellular space] ⇌ xmp [periplasm]. ijo1366_T_ECOLI_2070_XMPtex, no gene assigned.
- 12dgr181 [periplasm] → 1,2-Diacyl-sn-glycerol (dioctadec-11-enoyl, n-C18:1) [cytosol]. ijo1366_T_ECOLI_1387_12DGR181tipp, no gene assigned.
- 2hdec9eg3p [periplasm] → 2-hexadec-9-enoyl-sn-glycerol 3-phosphate [cytosol]. ijo1366_T_ECOLI_1425_2AGPA161tipp, no gene assigned.
- Pyruvate [extracellular space] ⇌ pyr [periplasm]. ijo1366_T_ECOLI_2018_PYRtex, no gene assigned.
- trp-L [extracellular space] ⇌ trp-L [periplasm]. ijo1366_T_ECOLI_2046_TRPtex, no gene assigned.
- trp-L [periplasm] + H+ [periplasm] ⇌ L-Tryptophan [cytosol] + H+ [cytosol]. ijo1366_T_ECOLI_1885_TRPt2rpp, no gene assigned.
- psclys [extracellular space] ⇌ psclys [periplasm]. ijo1366_T_ECOLI_2015_PSCLYStex, no gene assigned.
- H+ [periplasm] + psclys [periplasm] → H+ [cytosol] + Psicoselysine [cytosol]. ijo1366_T_ECOLI_1872_PSCLYSt2pp, no gene assigned.
- 2agpg141 [periplasm] → 2-Acyl-sn-glycero-3-phosphoglycerol (n-C14:1) [cytosol]. ijo1366_T_ECOLI_1413_2AGPG141tipp, no gene assigned.
- H+ [periplasm] + anhgm3p [periplasm] → H+ [cytosol] + N-Acetyl-D-glucosamine(anhydrous)N-Acetylmuramyl-tripeptide [cytosol]. ijo1366_ECOLI_1497_AGM3Pt2pp_nottransport, no gene assigned.
- 12ppd-S [extracellular space] ⇌ 12ppd-S [periplasm]. ijo1366_T_ECOLI_1390_12PPDStex, no gene assigned.
- 12ppd-S [periplasm] ⇌ 12ppd-S [cytosol]. ijo1366_T_ECOLI_1391_12PPDStpp, no gene assigned.
- ser-D [extracellular space] ⇌ ser-D [periplasm]. ijo1366_T_ECOLI_2023_DSERtex, no gene assigned.
- H+ [periplasm] + ser-D [periplasm] → H+ [cytosol] + ser-D [cytosol]. ijo1366_T_ECOLI_1876_DSERt2pp, no gene assigned.
- H2O [cytosol] + ATP [cytosol] + Phosphatidylglycerophosphate (dihexadec-9-enoyl, n-C16:1) [cytosol] → ADP [cytosol] + Phosphate [cytosol] + H+ [cytosol] + pgp161 [periplasm]. ijo1366_T_ECOLI_1622_PGP161abcpp, no gene assigned.
- gal [extracellular space] ⇌ gal [periplasm]. ijo1366_T_ECOLI_1776_GALtex, no gene assigned.
- H2O [cytosol] + ATP [cytosol] + gal [periplasm] → ADP [cytosol] + Phosphate [cytosol] + H+ [cytosol] + gal [cytosol]. ijo1366_T_ECOLI_1564_GALabcpp, no gene assigned.
- H+ [periplasm] + gal [periplasm] → H+ [cytosol] + gal [cytosol]. ijo1366_T_ECOLI_1777_GALt2pp, no gene assigned.
- 3'-CMP [extracellular space] ⇌ 3cmp [periplasm]. ijo1366_T_ECOLI_1433_3CMPtex, no gene assigned.
- chol [extracellular space] ⇌ chol [periplasm]. ijo1366_T_ECOLI_1655_CHLtex, no gene assigned.
- H2O [cytosol] + ATP [cytosol] + chol [periplasm] → ADP [cytosol] + Phosphate [cytosol] + H+ [cytosol] + chol [cytosol]. ijo1366_T_ECOLI_1528_CHLabcpp, no gene assigned.
- H+ [periplasm] + chol [periplasm] → H+ [cytosol] + chol [cytosol]. ijo1366_T_ECOLI_1656_CHLt2pp, no gene assigned.
- LalaDgluMdapDala [extracellular space] ⇌ LalaDgluMdapDala [periplasm]. ijo1366_T_ECOLI_1927_4PEPTtex, no gene assigned.
- H2O [cytosol] + ATP [cytosol] + LalaDgluMdapDala [periplasm] → ADP [cytosol] + Phosphate [cytosol] + H+ [cytosol] + L-alanine-D-glutamate-meso-2,6-diaminoheptanedioate-D-alanine [cytosol]. ijo1366_ECOLI_1928_4PEPTabcpp_nottransport, no gene assigned.
- acgal [extracellular space] ⇌ acgal [periplasm]. ijo1366_T_ECOLI_1453_ACGALtex, no gene assigned.
- ni2 [extracellular space] ⇌ ni2 [periplasm]. ijo1366_T_ECOLI_1978_NI2tex, no gene assigned.
- H2O [cytosol] + ATP [cytosol] + ni2 [periplasm] → ADP [cytosol] + Phosphate [cytosol] + H+ [cytosol] + ni2 [cytosol]. ijo1366_T_ECOLI_1595_NI2uabcpp, no gene assigned.
- H2O [cytosol] + ATP [cytosol] + ni2 [cytosol] → ADP [cytosol] + Phosphate [cytosol] + H+ [cytosol] + ni2 [periplasm]. ijo1366_T_ECOLI_1594_NI2abcpp, no gene assigned.
- ni2 [periplasm] → ni2 [cytosol]. ijo1366_T_ECOLI_1979_NI2tpp, no gene assigned.
- H+ [periplasm] + ni2 [cytosol] → H+ [cytosol] + ni2 [periplasm]. ijo1366_T_ECOLI_1865_NI2t3pp, no gene assigned.
- etoh [extracellular space] ⇌ etoh [periplasm]. ijo1366_T_ECOLI_1726_ETOHtex, no gene assigned.
- H+ [periplasm] + etoh [periplasm] ⇌ H+ [cytosol] + etoh [cytosol]. T_ECOLI_1727_ETOHt2rpp, no gene assigned.
- etoh [periplasm] ⇌ etoh [cytosol]. Ethanol reversible transport via diffusion (periplasm), no gene assigned.
- 23cgmp [extracellular space] ⇌ 23cgmp [periplasm]. ijo1366_T_ECOLI_1398_23CGMPtex, no gene assigned.
- H2O [cytosol] + ATP [cytosol] + 1,2-didodecanoyl-sn-glycerol 3-phosphate [cytosol] → ADP [cytosol] + Phosphate [cytosol] + H+ [cytosol] + pa120 [periplasm]. ijo1366_T_ECOLI_1597_PA120abcpp, no gene assigned.
- oxam [cytosol] → oxam [extracellular space]. T_ECOLI_1115_DM_OXAM, no gene assigned.
- H2O [cytosol] + ATP [cytosol] + Phosphatidylglycerol (ditetradecanoyl, n-C14:0) [cytosol] → ADP [cytosol] + Phosphate [cytosol] + H+ [cytosol] + pg140 [periplasm]. ijo1366_T_ECOLI_1612_PG140abcpp, no gene assigned.
- acmana [extracellular space] ⇌ acmana [periplasm]. ijo1366_T_ECOLI_1458_ACMANAtex, no gene assigned.
- Phosphoenolpyruvate [cytosol] + acmana [periplasm] → Pyruvate [cytosol] + acmanap [cytosol]. ijo1366_T_ECOLI_1459_ACMANAptspp, no gene assigned.
- 2ddglcn [extracellular space] ⇌ 2ddglcn [periplasm]. ijo1366_T_ECOLI_1419_DDGLCNtex, no gene assigned.
- H+ [periplasm] + 2ddglcn [periplasm] ⇌ H+ [cytosol] + 2ddglcn [cytosol]. ijo1366_T_ECOLI_1420_DDGLCNt2rpp, no gene assigned.
- g6p [extracellular space] ⇌ g6p [periplasm]. ijo1366_T_ECOLI_1773_G6Ptex, no gene assigned.
- 2 Phosphate [cytosol] + g6p [periplasm] → 2 Phosphate [periplasm] + D-glucose-6-phosphate [cytosol]. ijo1366_T_ECOLI_1774_G6Pt6_2pp, no gene assigned.
- H2O [cytosol] + ATP [cytosol] + Phosphatidylglycerol (dioctadec-11-enoyl, n-C18:1) [cytosol] → ADP [cytosol] + Phosphate [cytosol] + H+ [cytosol] + pg181 [periplasm]. ijo1366_T_ECOLI_1617_PG181abcpp, no gene assigned.
- o2 [extracellular space] ⇌ O2 [periplasm]. ijo1366_T_ECOLI_1990_O2tex, no gene assigned.
- cyan [extracellular space] ⇌ cyan [periplasm]. ijo1366_T_ECOLI_1682_CYANtex, no gene assigned.
- hxan [extracellular space] ⇌ hxan [periplasm]. ijo1366_T_ECOLI_1911_HYXNtex, no gene assigned.
- hxan [periplasm] ⇌ HYXN [cytosol]. ijo1366_T_ECOLI_1912_HYXNtpp, no gene assigned.
- Acetaldehyde [extracellular space] ⇌ acald [periplasm]. ijo1366_T_ECOLI_1451_ACALDtex, no gene assigned.
- acald [periplasm] ⇌ Acetaldehyde [cytosol]. ijo1366_T_ECOLI_1452_ACALDtpp, no gene assigned.
- H2O [cytosol] + ATP [cytosol] + Phosphatidylethanolamine (ditetradec-7-enoyl, n-C14:1) [cytosol] → ADP [cytosol] + Phosphate [cytosol] + H+ [cytosol] + pe141 [periplasm]. ijo1366_T_ECOLI_1606_PE141abcpp, no gene assigned.
- cynt [extracellular space] ⇌ cynt [periplasm]. ijo1366_T_ECOLI_1683_CYNTtex, no gene assigned.
- H+ [periplasm] + cynt [periplasm] → H+ [cytosol] + cynt [cytosol]. ijo1366_T_ECOLI_1684_CYNTt2pp, no gene assigned.
- 3hpppn [extracellular space] ⇌ 3hpppn [periplasm]. ijo1366_T_ECOLI_1437_HPPPNtex, no gene assigned.
- 3hpppn [periplasm] + H+ [periplasm] ⇌ 3-(3-hydroxy-phenyl)propionate [cytosol] + H+ [cytosol]. ijo1366_T_ECOLI_1438_HPPPNt2rpp, no gene assigned.
- H+ [periplasm] + hom-L [cytosol] → H+ [cytosol] + hom-L [periplasm]. ijo1366_T_ECOLI_1841_HOMt2pp, no gene assigned.
- hom-L [extracellular space] ⇌ hom-L [periplasm]. ijo1366_T_ECOLI_1909_HOMtex, no gene assigned.
- frulys [extracellular space] ⇌ frulys [periplasm]. ijo1366_T_ECOLI_1757_FRULYStex, no gene assigned.
- H+ [periplasm] + frulys [periplasm] → H+ [cytosol] + Fructoselysine [cytosol]. ijo1366_T_ECOLI_1758_FRULYSt2pp, no gene assigned.
- galur [extracellular space] ⇌ galur [periplasm]. ijo1366_T_ECOLI_1787_GALURtex, no gene assigned.
- H+ [periplasm] + galur [periplasm] ⇌ H+ [cytosol] + galur [cytosol]. ijo1366_T_ECOLI_1788_GALURt2rpp, no gene assigned.
- gam [extracellular space] ⇌ gam [periplasm]. ijo1366_T_ECOLI_1789_GAMtex, no gene assigned.
- Phosphoenolpyruvate [cytosol] + gam [periplasm] → Pyruvate [cytosol] + gam6p [cytosol]. ijo1366_T_ECOLI_1790_GAMptspp, no gene assigned.
- Glucuronate [extracellular space] ⇌ glcur [periplasm]. ijo1366_T_ECOLI_1804_GLCURtex, no gene assigned.
- H+ [periplasm] + glcur [periplasm] ⇌ H+ [cytosol] + glcur [cytosol]. ijo1366_T_ECOLI_1805_GLCURt2rpp, no gene assigned.
- so3 [extracellular space] ⇌ so3 [periplasm]. ijo1366_T_ECOLI_2028_SO3tex, no gene assigned.
- his-L [extracellular space] ⇌ his-L [periplasm]. ijo1366_T_ECOLI_1908_HIStex, no gene assigned.
- H+ [periplasm] + his-L [periplasm] ⇌ H+ [cytosol] + L-Histidine [cytosol]. ijo1366_T_ECOLI_1840_HISt2rpp, no gene assigned.
- H2O [cytosol] + ATP [cytosol] + his-L [periplasm] → ADP [cytosol] + Phosphate [cytosol] + H+ [cytosol] + L-Histidine [cytosol]. ijo1366_T_ECOLI_1573_HISabcpp, no gene assigned.
- H2O [cytosol] + ATP [cytosol] + Phosphate [periplasm] → ADP [cytosol] + 2 Phosphate [cytosol] + H+ [cytosol]. ijo1366_T_ECOLI_1626_PIuabcpp, no gene assigned.
- cu2 [extracellular space] ⇌ cu2 [periplasm]. ijo1366_T_ECOLI_1680_CU2tex, no gene assigned.
- cu2 [periplasm] → cu2 [cytosol]. ijo1366_T_ECOLI_1681_CU2tpp, no gene assigned.
- H2O [cytosol] + ATP [cytosol] + cu2 [cytosol] → ADP [cytosol] + Phosphate [cytosol] + H+ [cytosol] + cu2 [periplasm]. ijo1366_T_ECOLI_1546_CU2abcpp, no gene assigned.
- gly [extracellular space] ⇌ gly [periplasm]. ijo1366_T_ECOLI_1811_GLYtex, no gene assigned.
- gly [periplasm] + H+ [periplasm] → Glycine [cytosol] + H+ [cytosol]. ijo1366_T_ECOLI_1812_GLYt2pp, no gene assigned.
- xtsn [extracellular space] ⇌ xtsn [periplasm]. ijo1366_T_ECOLI_2071_XTSNtex, no gene assigned.
- H+ [periplasm] + xtsn [periplasm] ⇌ H+ [cytosol] + xtsn [cytosol]. ijo1366_T_ECOLI_1893_XTSNt2rpp, no gene assigned.
- val-L [extracellular space] ⇌ L-Valine [periplasm]. ijo1366_T_ECOLI_2067_VALtex, no gene assigned.
- H+ [periplasm] + L-Valine [periplasm] ⇌ H+ [cytosol] + L-Valine [cytosol]. ijo1366_T_ECOLI_1891_VALt2rpp, no gene assigned.
- H2O [cytosol] + ATP [cytosol] + L-Valine [periplasm] → ADP [cytosol] + Phosphate [cytosol] + H+ [cytosol] + L-Valine [cytosol]. ijo1366_T_ECOLI_1639_VALabcpp, no gene assigned.
- hxa [extracellular space] ⇌ hxa [periplasm]. ijo1366_T_ECOLI_1910_HXAtex, no gene assigned.
- ATP [cytosol] + CoA [cytosol] + H+ [periplasm] + hxa [periplasm] → PPi [cytosol] + AMP [cytosol] + H+ [cytosol] + hxcoa [cytosol]. ijo1366_ECOLI_1533_FACOAL60t2pp_nottransport, no gene assigned.
- H+ [periplasm] + hxa [periplasm] ⇌ H+ [cytosol] + hxa [cytosol]. ijo1366_T_ECOLI_1842_HEXt2rpp, no gene assigned.
- 2agpe141 [periplasm] → 2-Acyl-sn-glycero-3-phosphoethanolamine (n-C14:1) [cytosol]. ijo1366_T_ECOLI_1406_2AGPE141tipp, no gene assigned.
- H2O [cytosol] + ATP [cytosol] + Heme [cytosol] → ADP [cytosol] + Phosphate [cytosol] + pheme [periplasm] + H+ [cytosol]. ijo1366_T_ECOLI_1625_PHEMEabcpp, no gene assigned.
- pheme [periplasm] → pheme [extracellular space]. ijo1366_T_ECOLI_2005_PHEMEtiex, no gene assigned.
- 23dappa [extracellular space] ⇌ 23dappa [periplasm]. ijo1366_T_ECOLI_1400_23DAPPAtex, no gene assigned.
- H+ [periplasm] + 23dappa [periplasm] → H+ [cytosol] + 2,3-Diaminopropionate [cytosol]. ijo1366_T_ECOLI_1401_23DAPPAt2pp, no gene assigned.